Vitamin B2 metabolism in Carnobacterium maltaromaticum
Subsystem of Carnobacterium_maltaromaticum_S44_bc39_testmultiplegenomes (TheMEMOLab/SalmonMicrobialGenomeAtlas_SMGA), a genome-scale metabolic model of Carnobacterium maltaromaticum. It holds 5 reactions and 11 genes.

reaction | equation | compartment | EC | gene rule | PMID
GTPDPK: GTP diphosphokinase | ATP + GTP → AMP + Guanosine 3-diphosphate 5-triphosphate + proton | cytosol | 2.7.6.5 | (Carnobacterium_maltaromaticum_S44_bc39__testmultiplegenomes.RAST.CDS.2108 or Carnobacterium_maltaromaticum_S44_bc39__testmultiplegenomes.RAST.CDS.2107) or (Carnobacterium_maltaromaticum_S44_bc39__testmultiplegenomes.RAST.CDS.2740 or Carnobacterium_maltaromaticum_S44_bc39__testmultiplegenomes.RAST.CDS.2739) | -
NTD5_a: 5-Nucleotidase (dTMP) | Water + NMN → hydrogenphosphate + N-Ribosylnicotinamide | cytosol | 3.1.3.35, 3.1.3.5, 3.1.3.89 | Carnobacterium_maltaromaticum_S44_bc39__testmultiplegenomes.RAST.CDS.4132 or Carnobacterium_maltaromaticum_S44_bc39__testmultiplegenomes.RAST.CDS.231 or Carnobacterium_maltaromaticum_S44_bc39__testmultiplegenomes.RAST.CDS.4131 or Carnobacterium_maltaromaticum_S44_bc39__testmultiplegenomes.RAST.CDS.230 | -
RBFK: Riboflavin Kinase | ATP + Riboflavin → ADP + FMN + proton | cytosol | 2.7.1.26 | Carnobacterium_maltaromaticum_S44_bc39__testmultiplegenomes.RAST.CDS.2228 | -
FMNAT: FMN Adenylyltransferase | ATP + FMN + proton → Flavin adenine dinucleotide oxidized + Diphosphate | cytosol | 2.7.7.2 | Carnobacterium_maltaromaticum_S44_bc39__testmultiplegenomes.RAST.CDS.2228 | -
FMNRx2: FMN reductase | FMN + proton + Nicotinamide adenine dinucleotide phosphate - reduced → Reduced FMN + Nicotinamide adenine dinucleotide phosphate | cytosol | 1.5.1.-, 1.5.1.38, 1.5.1.39 | Carnobacterium_maltaromaticum_S44_bc39__testmultiplegenomes.RAST.CDS.2100 or Carnobacterium_maltaromaticum_S44_bc39__testmultiplegenomes.RAST.CDS.2099 | -

Genes: Carnobacterium_maltaromaticum_S44_bc39__testmultiplegenomes.RAST.CDS.2228, Carnobacterium_maltaromaticum_S44_bc39__testmultiplegenomes.RAST.CDS.2100, Carnobacterium_maltaromaticum_S44_bc39__testmultiplegenomes.RAST.CDS.2099, Carnobacterium_maltaromaticum_S44_bc39__testmultiplegenomes.RAST.CDS.2108, Carnobacterium_maltaromaticum_S44_bc39__testmultiplegenomes.RAST.CDS.2107, Carnobacterium_maltaromaticum_S44_bc39__testmultiplegenomes.RAST.CDS.2740, Carnobacterium_maltaromaticum_S44_bc39__testmultiplegenomes.RAST.CDS.2739, Carnobacterium_maltaromaticum_S44_bc39__testmultiplegenomes.RAST.CDS.4132, Carnobacterium_maltaromaticum_S44_bc39__testmultiplegenomes.RAST.CDS.231, Carnobacterium_maltaromaticum_S44_bc39__testmultiplegenomes.RAST.CDS.4131, Carnobacterium_maltaromaticum_S44_bc39__testmultiplegenomes.RAST.CDS.230